Glycerophospholipid metabolism in Escherichia coli O08 (part 1 of 2)
Subsystem of AGORA2 Escherichia coli O08, a genome-scale metabolic model of Escherichia coli O08, version 2.01. It holds 203 reactions and 73 genes.

reaction | equation | compartment | EC | gene rule | PMID
CDPcholine:1-alkenyl-2-acylglycerol cholinephosphotransferase | 1-Alkenyl-2-acylglycerol + CDPcholine ⇌ Choline plasmalogen + CMP + H+ | cytosol | - | WP_001325603.1 | -
Acetyl-CoA:1-alkyl-sn-glycero-3-phosphate 2-O-acetyltransferase | 1-alkyl-sn-glycerol 3-phosphate(1-) + Acetyl-CoA + H+ ⇌ 2-Acetyl-1-alkyl-sn-glycero-3-phosphate + CoA | cytosol | - | C202_RS15790 or WP_000989414.1 | -
14-methyl-hexa-decanoyl-ACP[acyl-carrier-protein] transferase | 14-methyl-hexa-decanoyl-ACP + CoA ⇌ acyl carrier protein + fa12coa,Anteiso-C17:0 CoA Anteisoheptadecanoyl-CoA | cytosol | 2.3.1.180 | C202_RS18900 | -
2-methylbutanoyl-CoA[acyl-carrier-protein] transferase | 2-methylbutanoyl-CoA(4-) + acyl carrier protein ⇌ 2-methylbutanoyl-ACP,2-methylbutyryl-ACP + CoA | cytosol | 2.3.1.180 | C202_RS18900 | -
12-methyl-tetra-decanoyl-ACP[acyl-carrier-protein] transferase | 12-methyl-tetra-decanoyl-ACP + CoA ⇌ acyl carrier protein + fa4coa,Anteiso-C15:0 CoA Anteisopentadecanoyl-CoA | cytosol | 2.3.1.180 | C202_RS18900 | -
2-methylpropionyl-CoA[acyl-carrier-protein] transferase | acyl carrier protein + isobutyryl-CoA(4-) ⇌ 2-methylpropionyl-ACP,isobutyryl-ACP + CoA | cytosol | 2.3.1.180 | C202_RS18900 | -
14-methyl-pentadecanoyl-ACP[acyl-carrier-protein] transferase | 14-methyl-pentadecanoyl-ACP + CoA ⇌ acyl carrier protein + fa6coa,Iso-C16:0 CoA Isohexadecanoyl-CoA | cytosol | 2.3.1.180 | C202_RS18900 | -
15-methyl-hexa-decanoyl-ACP[acyl-carrier-protein] transferase | 15-methyl-hexa-decanoyl-ACP + CoA ⇌ acyl carrier protein + fa11coa, Iso-C17:0 CoA Isoheptadecanoyl-CoA | cytosol | 2.3.1.180 | C202_RS18900 | -
13-methyl-tetra-decanoyl-ACP[acyl-carrier-protein] transferase | 13-methyl-tetra-decanoyl-ACP + CoA ⇌ acyl carrier protein + fa3coa,Iso-C15:0 CoA Isopentadecanoyl-CoA | cytosol | 2.3.1.180 | C202_RS18900 | -
12-methyl-tridecanoyl-ACP[acyl-carrier-protein] transferase | 12-methyl-tridecanoyl-ACP + CoA ⇌ acyl carrier protein + fa1coa,Iso-C14:0 CoA Isotetradecanoyl-CoA | cytosol | 2.3.1.180 | C202_RS18900 | -
3-methylbutanoyl-CoA[acyl-carrier-protein] transferase | acyl carrier protein + Isovaleryl-CoA ⇌ 3-methylbutanoyl-ACP,isovaleryl-ACP + CoA | cytosol | 2.3.1.180 | C202_RS18900 | -
hexadecanoyl-ACP[acyl-carrier-protein] transferase | CoA + Palmitoyl-ACP (n-C16:0ACP) ⇌ acyl carrier protein + Palmitoyl-CoA (n-C16:0CoA) | cytosol | 2.3.1.180 | C202_RS18900 | -
stearyl-ACP[acyl-carrier-protein] transferase | CoA + Octadecanoyl-ACP (n-C18:0ACP) ⇌ acyl carrier protein + Stearoyl-CoA (n-C18:0CoA) | cytosol | 2.3.1.180 | C202_RS18900 | -
tetradecanoyl-ACP[acyl-carrier-protein] transferase | CoA + Myristoyl-ACP (n-C14:0ACP) ⇌ acyl carrier protein + Tetradecanoyl-CoA (n-C14:0CoA) | cytosol | 2.3.1.180 | C202_RS18900 | -
myristoyl-1-acylglycerol-3-phosphate O-acyltransferase | 1-tetradecanoyl-sn-glycerol 3-phosphate + Tetradecanoyl-CoA (n-C14:0CoA) → CoA + 1,2-ditetradecanoyl-sn-glycerol 3-phosphate | cytosol | 2.3.1.51 | WP_000965703.1 or C202_RS09440 | -
CDP-diacylglycerol synthetase (n-C14:0) | CTP + H+ + 1,2-ditetradecanoyl-sn-glycerol 3-phosphate → CDP-1,2-ditetradecanoylglycerol + Diphosphate | cytosol | 2.7.7.41 | C202_RS17305 or C202_RS23125 or WP_000922446.1 | -
CDP-Diacylglycerol pyrophostatase (n-C14:0) | CDP-1,2-ditetradecanoylglycerol + H2O → CMP + 2 H+ + 1,2-ditetradecanoyl-sn-glycerol 3-phosphate | cytosol | 3.6.1.26 | C202_RS05080 or WP_000708998.1 | -
Phosphatidylglycerol synthase (n-C14:0) | CDP-1,2-ditetradecanoylglycerol + Glycerol 3-phosphate → CMP + H+ + Phosphatidylglycerophosphate (ditetradecanoyl, n-C14:0) | cytosol | 2.7.8.5 | WP_001160187.1 or C202_RS14895 or C202_RS17310 | -
phosphatidylglycerol phosphate phosphatase (n-C14:0) | H2O + Phosphatidylglycerophosphate (ditetradecanoyl, n-C14:0) → Phosphatidylglycerol (ditetradecanoyl, n-C14:0) + phosphate | cytosol | 3.1.3.27 | (C202_RS22060 or WP_000154049.1) or (C202_RS17985 or WP_001697067.1) | -
myristoyl-cardiolipin synthase | 2 Phosphatidylglycerol (ditetradecanoyl, n-C14:0) ⇌ cardiolipin (tetratetradecanoyl, n-C14:0) + Glycerol | cytosol | 2.7.8.- | C202_RS20375 or C202_RS18135 | -
palmitoyl-cardiolipin synthase | 2 Phosphatidylglycerol (dihexadecanoyl, n-C16:0) ⇌ cardiolipin (tetrahexadecanoyl, n-C16:0) + Glycerol | cytosol | 2.7.8.- | C202_RS18135 or C202_RS20375 | -
stearoyl-cardiolipin synthase | 2 Phosphatidylglycerol (dioctadecanoyl, n-C18:0) ⇌ cardiolipin (tetraoctadecanoyl, n-C18:0) + Glycerol | cytosol | 2.7.8.- | C202_RS20375 or C202_RS18135 | -
anteisopentadecanoyl-cardiolipin synthase | 2 Phosphatidylglycerol (12-methyl-tetradecanoyl, anteiso-C15) ⇌ cardiolipin (12-methyl-tetradecanoyl, anteiso-C15) + Glycerol | cytosol | 2.7.8.- | C202_RS20375 or C202_RS18135 | -
anteisoheptadecanoyl-cardiolipin synthase | 2 Phosphatidylglycerol (14-methyl-hexadecanoyl, anteiso-C17) ⇌ cardiolipin (14-methyl-hexadecanoyl, anteiso-C17) + Glycerol | cytosol | 2.7.8.- | C202_RS18135 or C202_RS20375 | -
isotetradecanoyl-cardiolipin synthase | 2 Phosphatidylglycerol (12-methyltridecanoyl, iso-C14) ⇌ cardiolipin (12-methyl-tridecanoyl, iso-C14) + Glycerol | cytosol | 2.7.8.- | C202_RS20375 or C202_RS18135 | -
isopentadecanoyl-cardiolipin synthase | 2 Phosphatidylglycerol (13-methyltetradecanoyl, iso-C15) ⇌ cardiolipin (13-methyl-tetradecanoyl, iso-C15) + Glycerol | cytosol | 2.7.8.- | C202_RS20375 or C202_RS18135 | -
isohexadecanoyl-cardiolipin synthase | 2 Phosphatidylglycerol (14-methylpentadecanoyl, iso-C16) ⇌ cardiolipin (14-methyl-pentadecanoyl, iso-C16) + Glycerol | cytosol | 2.7.8.- | C202_RS18135 or C202_RS20375 | -
isoheptadecanoyl-cardiolipin synthase | 2 Phosphatidylglycerol (15-methyl-hexadecanoyl, iso-C17) ⇌ cardiolipin (15-methyl-hexadecanoyl, iso-C17) + Glycerol | cytosol | 2.7.8.- | C202_RS18135 or C202_RS20375 | -
Glycerol dehydrogenase | Glycerol + NAD+ → glycerone + H+ + NADH | cytosol | 1.1.1.6 | (C202_RS04915 or WP_000374004.1 or C202_RS21210) or (C202_RS04915 or C202_RS21210 or WP_000374004.1) | -
Glycerol Kinase | ATP + Glycerol → ADP + Glycerol 3-phosphate + H+ | cytosol | 2.7.1.30 | WP_000136788.1 or C202_RS05040 | -
glycerol-3-phosphate acyltransferase (C12:0) | Dodecanoyl-ACP (n-C12:0ACP) + Glycerol 3-phosphate → 1-acyl-sn-glycerol 3-phosphate(2-) + acyl carrier protein | cytosol | 2.3.1.15 | (WP_001272796.1 or C202_RS04420) or (C202_RS18910 and C202_RS09260) | -
1-tetradecanoyl-sn-glycerol 3-phosphate O-acyltransferase (n-C12:0) | 1-acyl-sn-glycerol 3-phosphate(2-) + Dodecanoyl-ACP (n-C12:0ACP) → acyl carrier protein + 1,2-didodecanoyl-sn-glycerol 3-phosphate | cytosol | 2.3.1.51 | C202_RS09440 or WP_000965703.1 | -
CDP-diacylglycerol synthetase (n-C12:0) | CTP + H+ + 1,2-didodecanoyl-sn-glycerol 3-phosphate → CDP-1,2-didodecanoylglycerol + Diphosphate | cytosol | 2.7.7.41 | C202_RS17305 or C202_RS23125 or WP_000922446.1 | -
CDP-Diacylglycerol pyrophostatase (n-C12:0) | CDP-1,2-didodecanoylglycerol + H2O → CMP + 2 H+ + 1,2-didodecanoyl-sn-glycerol 3-phosphate | cytosol | 3.6.1.26 | WP_000708998.1 or C202_RS05080 | -
Phosphatidylglycerol synthase (n-C12:0) | CDP-1,2-didodecanoylglycerol + Glycerol 3-phosphate → CMP + H+ + Phosphatidylglycerophosphate (didodecanoyl, n-C12:0) | cytosol | 2.7.8.5 | C202_RS17310 or C202_RS14895 or WP_001160187.1 | -
phosphatidylglycerol phosphate phosphatase (n-C14:0) | H2O + Phosphatidylglycerophosphate (didodecanoyl, n-C12:0) → Phosphatidylglycerol (didodecanoyl, n-C12:0) + phosphate | cytosol | 3.1.3.27 | (C202_RS22060 or WP_000154049.1) or (WP_001697067.1 or C202_RS17985) | -
Phosphatidylserine syntase (n-C12:0) | CDP-1,2-didodecanoylglycerol + L-serine → CMP + H+ + phosphatidylserine (didodecanoyl, n-C12:0) | cytosol | 2.7.8.8 | C202_RS11695 | -
Phosphatidylserine decarboxylase (n-C12:0) | H+ + phosphatidylserine (didodecanoyl, n-C12:0) → CO2 + phosphatidylethanolamine (didodecanoyl, n-C12:0) | cytosol | 4.1.1.65 | C202_RS03535 | -
Lysophospholipase L1 (2-acylglycerophosphotidate, n-C12:0) | 1-acyl-sn-glycerol 3-phosphate(2-) + H2O → laurate + Glycerol 3-phosphate + H+ | cytosol | 3.1.1.5 | C202_RS05520 or WP_000487654.1 | -
glycerol-3-phosphate acyltransferase (C14:0) | Glycerol 3-phosphate + Myristoyl-ACP (n-C14:0ACP) → 1-tetradecanoyl-sn-glycerol 3-phosphate + acyl carrier protein | cytosol | 2.3.1.15 | (WP_001272796.1 or C202_RS04420) or (C202_RS09260 and C202_RS18910) | -
1-tetradecanoyl-sn-glycerol 3-phosphate O-acyltransferase (n-C14:0) | 1-tetradecanoyl-sn-glycerol 3-phosphate + Myristoyl-ACP (n-C14:0ACP) → acyl carrier protein + 1,2-ditetradecanoyl-sn-glycerol 3-phosphate | cytosol | 2.3.1.51 | C202_RS09440 or WP_000965703.1 | -
Lysophospholipase L1 (2-acylglycerophosphotidate, n-C14:0) | 1-tetradecanoyl-sn-glycerol 3-phosphate + H2O → Glycerol 3-phosphate + H+ + tetradecanoate (n-C14:0) | cytosol | 3.1.1.5 | WP_000487654.1 or C202_RS05520 | -
glycerol-3-phosphate acyltransferase (C14:1) | Glycerol 3-phosphate + cis-tetradec-7-enoyl-[acyl-carrier protein] (n-C14:1) → 1-tetradec-7-enoyl-sn-glycerol 3-phosphate + acyl carrier protein | cytosol | 2.3.1.15 | (WP_001272796.1 or C202_RS04420) or (C202_RS09260 and C202_RS18910) | -
1-tetradec-7-enoyl-sn-glycerol 3-phosphate O-acyltransferase (n-C14:1) | 1-tetradec-7-enoyl-sn-glycerol 3-phosphate + cis-tetradec-7-enoyl-[acyl-carrier protein] (n-C14:1) → acyl carrier protein + 1,2-ditetradec-7-enoyl-sn-glycerol 3-phosphate | cytosol | 2.3.1.51 | C202_RS09440 or WP_000965703.1 | -
CDP-diacylglycerol synthetase (n-C14:1) | CTP + H+ + 1,2-ditetradec-7-enoyl-sn-glycerol 3-phosphate → CDP-1,2-ditetradec-7-enoylglycerol + Diphosphate | cytosol | 2.7.7.41 | C202_RS23125 or WP_000922446.1 or C202_RS17305 | -
CDP-Diacylglycerol pyrophostatase (n-C14:1) | CDP-1,2-ditetradec-7-enoylglycerol + H2O → CMP + 2 H+ + 1,2-ditetradec-7-enoyl-sn-glycerol 3-phosphate | cytosol | 3.6.1.26 | WP_000708998.1 or C202_RS05080 | -
Phosphatidylglycerol synthase (n-C14:1) | CDP-1,2-ditetradec-7-enoylglycerol + Glycerol 3-phosphate → CMP + H+ + Phosphatidylglycerophosphate (ditetradec-7-enoyl, n-C14:1) | cytosol | 2.7.8.5 | C202_RS17310 or WP_001160187.1 or C202_RS14895 | -
phosphatidylglycerol phosphate phosphatase (n-C14:1) | H2O + Phosphatidylglycerophosphate (ditetradec-7-enoyl, n-C14:1) → Phosphatidylglycerol (ditetradec-7-enoyl, n-C14:1) + phosphate | cytosol | 3.1.3.27 | (WP_000154049.1 or C202_RS22060) or (C202_RS17985 or WP_001697067.1) | -
Phosphatidylserine syntase (n-C14:1) | CDP-1,2-ditetradec-7-enoylglycerol + L-serine → CMP + H+ + phosphatidylserine (ditetradec-7-enoyl, n-C14:1) | cytosol | 2.7.8.8 | C202_RS11695 | -
Phosphatidylserine decarboxylase (n-C14:1) | H+ + phosphatidylserine (ditetradec-7-enoyl, n-C14:1) → CO2 + phosphatidylethanolamine (ditetradec-7-enoyl, n-C14:1) | cytosol | 4.1.1.65 | C202_RS03535 | -
Lysophospholipase L1 (2-acylglycerophosphotidate, n-C14:1) | 1-tetradec-7-enoyl-sn-glycerol 3-phosphate + H2O → Glycerol 3-phosphate + H+ + tetradecenoate (n-C14:1) | cytosol | 3.1.1.5 | WP_000487654.1 or C202_RS05520 | -
glycerol-3-phosphate acyltransferase (C16:0) | Glycerol 3-phosphate + Palmitoyl-ACP (n-C16:0ACP) → 1-hexadecanoyl-sn-glycerol 3-phosphate + acyl carrier protein | cytosol | 2.3.1.15 | (WP_001272796.1 or C202_RS04420) or (C202_RS18910 and C202_RS09260) | -
palmitoyl-1-acylglycerol-3-phosphate O-acyltransferase | 1-hexadecanoyl-sn-glycerol 3-phosphate + Palmitoyl-CoA (n-C16:0CoA) → CoA + 1,2-dihexadecanoyl-sn-glycerol 3-phosphate | cytosol | 2.3.1.51 | C202_RS09440 or WP_000965703.1 | -
CDP-diacylglycerol synthetase (n-C16:0) | CTP + H+ + 1,2-dihexadecanoyl-sn-glycerol 3-phosphate → CDP-1,2-dihexadecanoylglycerol + Diphosphate | cytosol | 2.7.7.41 | C202_RS23125 or WP_000922446.1 or C202_RS17305 | -
CDP-Diacylglycerol pyrophostatase (n-C16:0) | CDP-1,2-dihexadecanoylglycerol + H2O → CMP + 2 H+ + 1,2-dihexadecanoyl-sn-glycerol 3-phosphate | cytosol | 3.6.1.26 | WP_000708998.1 or C202_RS05080 | -
Phosphatidylglycerol synthase (n-C16:0) | CDP-1,2-dihexadecanoylglycerol + Glycerol 3-phosphate → CMP + H+ + Phosphatidylglycerophosphate (dihexadecanoyl, n-C16:0) | cytosol | 2.7.8.5 | C202_RS17310 or C202_RS14895 or WP_001160187.1 | -
phosphatidylglycerol phosphate phosphatase (n-C16:0) | H2O + Phosphatidylglycerophosphate (dihexadecanoyl, n-C16:0) → Phosphatidylglycerol (dihexadecanoyl, n-C16:0) + phosphate | cytosol | 3.1.3.27 | (C202_RS22060 or WP_000154049.1) or (C202_RS17985 or WP_001697067.1) | -
Phosphatidylserine syntase (n-C16:0) | CDP-1,2-dihexadecanoylglycerol + L-serine → CMP + H+ + phosphatidylserine (dihexadecanoyl, n-C16:0) | cytosol | 2.7.8.8 | C202_RS11695 | -
Phosphatidylserine decarboxylase (n-C16:0) | H+ + phosphatidylserine (dihexadecanoyl, n-C16:0) → CO2 + phosphatidylethanolamine (dihexadecanoyl, n-C16:0) | cytosol | 4.1.1.65 | C202_RS03535 | -
1-hexadecanoyl-sn-glycerol 3-phosphate O-acyltransferase (n-C16:0) | 1-hexadecanoyl-sn-glycerol 3-phosphate + Palmitoyl-ACP (n-C16:0ACP) → acyl carrier protein + 1,2-dihexadecanoyl-sn-glycerol 3-phosphate | cytosol | 2.3.1.51 | C202_RS09440 or WP_000965703.1 | -
Lysophospholipase L1 (2-acylglycerophosphotidate, n-C16:0) | 1-hexadecanoyl-sn-glycerol 3-phosphate + H2O → Glycerol 3-phosphate + H+ + Hexadecanoate (n-C16:0) | cytosol | 3.1.1.5 | C202_RS05520 or WP_000487654.1 | -
glycerol-3-phosphate acyltransferase (C16:1) | Glycerol 3-phosphate + cis-hexadec-9-enoyl-[acyl-carrier protein] (n-C16:1) → 1-hexadec-9-enoyl-sn-glycerol 3-phosphate + acyl carrier protein | cytosol | 2.3.1.15 | (C202_RS04420 or WP_001272796.1) or (C202_RS18910 and C202_RS09260) | -
1-hexadec-7-enoyl-sn-glycerol 3-phosphate O-acyltransferase (n-C16:1) | 1-hexadec-9-enoyl-sn-glycerol 3-phosphate + cis-hexadec-9-enoyl-[acyl-carrier protein] (n-C16:1) → acyl carrier protein + 1,2-dihexadec-9-enoyl-sn-glycerol 3-phosphate | cytosol | 2.3.1.51 | WP_000965703.1 or C202_RS09440 | -
CDP-diacylglycerol synthetase (n-C16:1) | CTP + H+ + 1,2-dihexadec-9-enoyl-sn-glycerol 3-phosphate → CDP-1,2-dihexadec-9-enoylglycerol + Diphosphate | cytosol | 2.7.7.41 | C202_RS23125 or WP_000922446.1 or C202_RS17305 | -
CDP-Diacylglycerol pyrophostatase (n-C16:1) | CDP-1,2-dihexadec-9-enoylglycerol + H2O → CMP + 2 H+ + 1,2-dihexadec-9-enoyl-sn-glycerol 3-phosphate | cytosol | 3.6.1.26 | WP_000708998.1 or C202_RS05080 | -
Phosphatidylglycerol synthase (n-C16:1) | CDP-1,2-dihexadec-9-enoylglycerol + Glycerol 3-phosphate → CMP + H+ + Phosphatidylglycerophosphate (dihexadec-9-enoyl, n-C16:1) | cytosol | 2.7.8.5 | C202_RS17310 or WP_001160187.1 or C202_RS14895 | -
phosphatidylglycerol phosphate phosphatase (n-C16:1) | H2O + Phosphatidylglycerophosphate (dihexadec-9-enoyl, n-C16:1) → Phosphatidylglycerol (dihexadec-9-enoyl, n-C16:1) + phosphate | cytosol | 3.1.3.27 | (WP_000154049.1 or C202_RS22060) or (WP_001697067.1 or C202_RS17985) | -
Phosphatidylserine syntase (n-C16:1) | CDP-1,2-dihexadec-9-enoylglycerol + L-serine → CMP + H+ + phosphatidylserine (dihexadec-9-enoyl, n-C16:1) | cytosol | 2.7.8.8 | C202_RS11695 | -
Phosphatidylserine decarboxylase (n-C16:1) | H+ + phosphatidylserine (dihexadec-9-enoyl, n-C16:1) → CO2 + phosphatidylethanolamine (dihexadec-9enoyl, n-C16:1) | cytosol | 4.1.1.65 | C202_RS03535 | -
Lysophospholipase L1 (2-acylglycerophosphotidate, n-C16:1) | 1-hexadec-9-enoyl-sn-glycerol 3-phosphate + H2O → Glycerol 3-phosphate + H+ + Hexadecenoate (n-C16:1) | cytosol | 3.1.1.5 | WP_000487654.1 or C202_RS05520 | -
glycerol-3-phosphate acyltransferase (C18:0) | Glycerol 3-phosphate + Octadecanoyl-ACP (n-C18:0ACP) → 1-octadecanoyl-sn-glycerol 3-phosphate + acyl carrier protein | cytosol | 2.3.1.15 | (WP_001272796.1 or C202_RS04420) or (C202_RS18910 and C202_RS09260) | -
stearoyl-1-acylglycerol-3-phosphate O-acyltransferase | 1-octadecanoyl-sn-glycerol 3-phosphate + Stearoyl-CoA (n-C18:0CoA) → CoA + 1,2-dioctadecanoyl-sn-glycerol 3-phosphate | cytosol | 2.3.1.51 | WP_000965703.1 or C202_RS09440 | -
CDP-diacylglycerol synthetase (n-C18:0) | CTP + H+ + 1,2-dioctadecanoyl-sn-glycerol 3-phosphate → CDP-1,2-dioctadecanoylglycerol + Diphosphate | cytosol | 2.7.7.41 | WP_000922446.1 or C202_RS23125 or C202_RS17305 | -
CDP-Diacylglycerol pyrophostatase (n-C18:0) | CDP-1,2-dioctadecanoylglycerol + H2O → CMP + 2 H+ + 1,2-dioctadecanoyl-sn-glycerol 3-phosphate | cytosol | 3.6.1.26 | WP_000708998.1 or C202_RS05080 | -
Phosphatidylglycerol synthase (n-C18:0) | CDP-1,2-dioctadecanoylglycerol + Glycerol 3-phosphate → CMP + H+ + Phosphatidylglycerophosphate (dioctadecanoyl, n-C18:0) | cytosol | 2.7.8.5 | C202_RS17310 or C202_RS14895 or WP_001160187.1 | -
phosphatidylglycerol phosphate phosphatase (n-C18:0) | H2O + Phosphatidylglycerophosphate (dioctadecanoyl, n-C18:0) → Phosphatidylglycerol (dioctadecanoyl, n-C18:0) + phosphate | cytosol | 3.1.3.27 | (C202_RS22060 or WP_000154049.1) or (C202_RS17985 or WP_001697067.1) | -
Phosphatidylserine syntase (n-C18:0) | CDP-1,2-dioctadecanoylglycerol + L-serine → CMP + H+ + phosphatidylserine (dioctadecanoyl, n-C18:0) | cytosol | 2.7.8.8 | C202_RS11695 | -
Phosphatidylserine decarboxylase (n-C18:0) | H+ + phosphatidylserine (dioctadecanoyl, n-C18:0) → CO2 + phosphatidylethanolamine (dioctadecanoyl, n-C18:0) | cytosol | 4.1.1.65 | C202_RS03535 | -
1-octadecanoyl-sn-glycerol 3-phosphate O-acyltransferase (n-C18:0) | 1-octadecanoyl-sn-glycerol 3-phosphate + Octadecanoyl-ACP (n-C18:0ACP) → acyl carrier protein + 1,2-dioctadecanoyl-sn-glycerol 3-phosphate | cytosol | 2.3.1.51 | C202_RS09440 or WP_000965703.1 | -
Lysophospholipase L1 (2-acylglycerophosphotidate, n-C18:0) | 1-octadecanoyl-sn-glycerol 3-phosphate + H2O → Glycerol 3-phosphate + H+ + octadecanoate (n-C18:0) | cytosol | 3.1.1.5 | WP_000487654.1 or C202_RS05520 | -
glycerol-3-phosphate acyltransferase (C18:1) | Glycerol 3-phosphate + cis-octadec-11-enoyl-[acyl-carrier protein] (n-C18:1) → 1-octadec-11-enoyl-sn-glycerol 3-phosphate + acyl carrier protein | cytosol | 2.3.1.15 | (WP_001272796.1 or C202_RS04420) or (C202_RS09260 and C202_RS18910) | -
1-octadec-7-enoyl-sn-glycerol 3-phosphate O-acyltransferase (n-C18:1) | 1-octadec-11-enoyl-sn-glycerol 3-phosphate + cis-octadec-11-enoyl-[acyl-carrier protein] (n-C18:1) → acyl carrier protein + 1,2-dioctadec-11-enoyl-sn-glycerol 3-phosphate | cytosol | 2.3.1.51 | C202_RS09440 or WP_000965703.1 | -
CDP-diacylglycerol synthetase (n-C18:1) | CTP + H+ + 1,2-dioctadec-11-enoyl-sn-glycerol 3-phosphate → CDP-1,2-dioctadec-11-enoylglycerol + Diphosphate | cytosol | 2.7.7.41 | C202_RS17305 or WP_000922446.1 or C202_RS23125 | -
CDP-Diacylglycerol pyrophostatase (n-C18:1) | CDP-1,2-dioctadec-11-enoylglycerol + H2O → CMP + 2 H+ + 1,2-dioctadec-11-enoyl-sn-glycerol 3-phosphate | cytosol | 3.6.1.26 | C202_RS05080 or WP_000708998.1 | -
Phosphatidylglycerol synthase (n-C18:1) | CDP-1,2-dioctadec-11-enoylglycerol + Glycerol 3-phosphate → CMP + H+ + Phosphatidylglycerophosphate (dioctadec-11-enoyl, n-C18:1) | cytosol | 2.7.8.5 | C202_RS17310 or C202_RS14895 or WP_001160187.1 | -
phosphatidylglycerol phosphate phosphatase (n-C18:1) | H2O + Phosphatidylglycerophosphate (dioctadec-11-enoyl, n-C18:1) → Phosphatidylglycerol (dioctadec-11-enoyl, n-C18:1) + phosphate | cytosol | 3.1.3.27 | (C202_RS22060 or WP_000154049.1) or (WP_001697067.1 or C202_RS17985) | -
Phosphatidylserine syntase (n-C18:1) | CDP-1,2-dioctadec-11-enoylglycerol + L-serine → CMP + H+ + phosphatidylserine (dioctadec-11-enoyl, n-C18:1) | cytosol | 2.7.8.8 | C202_RS11695 | -
Phosphatidylserine decarboxylase (n-C18:1) | H+ + phosphatidylserine (dioctadec-11-enoyl, n-C18:1) → CO2 + phosphatidylethanolamine (dioctadec-11-enoyl, n-C18:1) | cytosol | 4.1.1.65 | C202_RS03535 | -
Lysophospholipase L1 (2-acylglycerophosphotidate, n-C18:1) | 1-octadec-11-enoyl-sn-glycerol 3-phosphate + H2O → Glycerol 3-phosphate + H+ + octadecenoate (n-C18:1) | cytosol | 3.1.1.5 | WP_000487654.1 or C202_RS05520 | -
anteisopentadecanoyl-glycerol-3-phosphate O-acyltransferase | fa4coa,Anteiso-C15:0 CoA Anteisopentadecanoyl-CoA + Glycerol 3-phosphate + H+ → 1-anteisopentadecanoyl-sn-glycerol 3-phosphate (12-methyl-tetradecanoyl, anteiso-C15) + CoA | cytosol | 2.3.1.15 | (WP_001272796.1 or C202_RS04420) or (C202_RS18910 and C202_RS09260) | -
anteisopentadecanoyl-1-acylglycerol-3-phosphate O-acyltransferase | 1-anteisopentadecanoyl-sn-glycerol 3-phosphate (12-methyl-tetradecanoyl, anteiso-C15) + fa4coa,Anteiso-C15:0 CoA Anteisopentadecanoyl-CoA → CoA + H+ + 1,2-dianteisopentadecanoyl-sn-glycerol 3-phosphate (12-methyl-tetradecanoyl, anteiso-C15) | cytosol | 2.3.1.51 | C202_RS09440 or WP_000965703.1 | -
anteisopentadecanoyl-phosphatidate cytidylyltransferase | CTP + H+ + 1,2-dianteisopentadecanoyl-sn-glycerol 3-phosphate (12-methyl-tetradecanoyl, anteiso-C15) → CDP-1,2-dianteisopentadecanoylglycerol (12-methyl-tetradecanoyl, anteiso-C15) + Diphosphate | cytosol | 2.7.7.41 | C202_RS17305 or WP_000922446.1 or C202_RS23125 | -
anteisopentadecanoyl-CDPdiacylglycerolsn-glycerol-3-phosphate 3-phosphatidyltransferase | CDP-1,2-dianteisopentadecanoylglycerol (12-methyl-tetradecanoyl, anteiso-C15) + Glycerol 3-phosphate → CMP + H+ + Phosphatidylglycerophosphate (12-methyl-tetradecanoyl, anteiso-C15) | cytosol | 2.7.8.5 | C202_RS17310 or WP_001160187.1 or C202_RS14895 | -
anteisopentadecanoyl-Phosphatidylglycerophosphate phosphohydrolase | H2O + Phosphatidylglycerophosphate (12-methyl-tetradecanoyl, anteiso-C15) → Phosphatidylglycerol (12-methyl-tetradecanoyl, anteiso-C15) + phosphate | cytosol | 3.1.3.27 | (WP_000154049.1 or C202_RS22060) or (C202_RS17985 or WP_001697067.1) | -
anteisopentadecanoyl-CDPdiacylglycerol-serine O-phosphatidyltransferase | CDP-1,2-dianteisopentadecanoylglycerol (12-methyl-tetradecanoyl, anteiso-C15) + L-serine → CMP + H+ + Phosphatidylserine (12-methyl-tetradecanoyl, anteiso-C15) | cytosol | 2.7.8.8 | C202_RS11695 | -
anteisopentadecanoyl-phosphatidylserine decarboxylase | H+ + Phosphatidylserine (12-methyl-tetradecanoyl, anteiso-C15) → CO2 + Phosphatidylethanolamine (12-methyl-tetradecanoyl, anteiso-C15) | cytosol | 4.1.1.65 | C202_RS03535 | -
anteisoheptadecanoyl-glycerol-3-phosphate O-acyltransferase | fa12coa,Anteiso-C17:0 CoA Anteisoheptadecanoyl-CoA + Glycerol 3-phosphate → 1-anteisoheptadecanoyl-sn-glycerol 3-phosphate (14-methyl-hexadecanoyl, anteiso-C17) + CoA | cytosol | 2.3.1.15 | (C202_RS04420 or WP_001272796.1) or (C202_RS09260 and C202_RS18910) | -
anteisoheptadecanoyl-1-acylglycerol-3-phosphate O-acyltransferase | 1-anteisoheptadecanoyl-sn-glycerol 3-phosphate (14-methyl-hexadecanoyl, anteiso-C17) + fa12coa,Anteiso-C17:0 CoA Anteisoheptadecanoyl-CoA → CoA + 1,2-dianteisoheptadecanoyl-sn-glycerol 3-phosphate (14-methyl-hexadecanoyl, anteiso-C17) | cytosol | 2.3.1.51 | C202_RS09440 or WP_000965703.1 | -
anteisoheptadecanoyl-phosphatidate cytidylyltransferase | CTP + H+ + 1,2-dianteisoheptadecanoyl-sn-glycerol 3-phosphate (14-methyl-hexadecanoyl, anteiso-C17) → CDP-1,2-dianteisoheptadecanoylglycerol (14-methyl-hexadecanoyl, anteiso-C17) + Diphosphate | cytosol | 2.7.7.41 | C202_RS17305 or WP_000922446.1 or C202_RS23125 | -
anteisoheptadecanoyl-CDPdiacylglycerolsn-glycerol-3-phosphate 3-phosphatidyltransferase | CDP-1,2-dianteisoheptadecanoylglycerol (14-methyl-hexadecanoyl, anteiso-C17) + Glycerol 3-phosphate → CMP + H+ + Phosphatidylglycerophosphate (14-methyl-hexadecanoyl, anteiso-C17) | cytosol | 2.7.8.5 | WP_001160187.1 or C202_RS14895 or C202_RS17310 | -
anteisoheptadecanoyl-Phosphatidylglycerophosphate phosphohydrolase | H2O + Phosphatidylglycerophosphate (14-methyl-hexadecanoyl, anteiso-C17) → Phosphatidylglycerol (14-methyl-hexadecanoyl, anteiso-C17) + phosphate | cytosol | 3.1.3.27 | (C202_RS22060 or WP_000154049.1) or (C202_RS17985 or WP_001697067.1) | -
anteisoheptadecanoyl-CDPdiacylglycerol-serine O-phosphatidyltransferase | CDP-1,2-dianteisoheptadecanoylglycerol (14-methyl-hexadecanoyl, anteiso-C17) + L-serine → CMP + H+ + Phosphatidylserine (14-methyl-hexadecanoyl, anteiso-C17) | cytosol | 2.7.8.8 | C202_RS11695 | -
anteisoheptadecanoyl-phosphatidylserine decarboxylase | H+ + Phosphatidylserine (14-methyl-hexadecanoyl, anteiso-C17) → CO2 + Phosphatidylethanolamine (14-methyl-hexadecanoyl, anteiso-C17) | cytosol | 4.1.1.65 | C202_RS03535 | -